One subsystem of ModelinRefCondition_dgdg182_9_12_c (bgoli/cbmpy-dev), a genome-scale metabolic model of an organism or community that the file does not name: 3 reactions.
The model file names no subsystems; reactions are grouped by the subsystem or pathway that their identifiers have in BiGG, VMH, KEGG or MetaCyc, so a group may be only a fragment of its pathway.

1. GDP-L-fucose synthase, EC 1.1.1.271
   H+ + NADPH + GDP-4-dehydro-6-deoxy-D-mannose → NADP+ + GDP-L-fucose  (cytosol)

2. D-Fructose 1-phosphate D-glyceraldehyde-3-phosphate-lyase, EC 4.1.2.13
   D-Fructose 1-phosphate ⇌ D-Glyceraldehyde + Dihydroxyacetone phosphate  (cytosol)

3. mannose-1-phosphate guanylyltransferase, EC 2.7.7.13
   H+ + GTP + D-Mannose 1-phosphate → Diphosphate + GDP-D-mannose  (cytosol)

Subsystem: Fructose and mannose metabolism